376_genome (pavan-kumar-s/community_modelling): D-sorbitol degradation I
Organism: an organism or community that the file does not name
3 reactions.

- ATP + D-Fructose → H+ + ADP + D-fructose-6-phosphate in the cytosol. ATP:D-fructose 6-phosphotransferase (EC 2.7.1.4), no gene assigned.
- ATP + D-Fructose → H+ + ADP + 6-O-phosphonato-beta-D-fructofuranose in the cytosol. ATP:D-fructose 6-phosphotransferase (EC 2.7.1.4), no gene assigned.
- ATP + FRUCTOSE → H+ + ADP + 6-O-phosphonato-beta-D-fructofuranose in the cytosol. ATP:D-fructose 6-phosphotransferase (EC 2.7.1.4), no gene assigned.